Theobroma_cacao_SEED_model (dengxiao01/model_contorl): Arginine and proline metabolism
Organism: Theobroma cacao
25 reactions and 14 genes.
The model file names no subsystems; reactions are grouped by the subsystem or pathway that their identifiers have in BiGG, VMH, KEGG or MetaCyc, so a group may be only a fragment of its pathway.

1. ATP:L-glutamate 5-phosphotransferase, EC 2.7.2.11
   ATP + L-Glutamate <-> ADP + L-Glutamyl 5-phosphate  (cytosol_0)
   Genes: Thecc1EG042687t1 or Thecc1EG021858t1

2. L glutamate 5 semialdehyde NADP plus 5 oxidoreductase phosphorylating, EC 1.2.1.41
   NADP + Phosphate + L-Glutamate5-semialdehyde <-> NADPH + H+ + L-Glutamyl 5-phosphate  (cytosol_0)
   Genes: Thecc1EG042687t1 or Thecc1EG021858t1

3. L-Arginine amidinohydrolase, EC 3.5.3.1
   H2O + L-Arginine -> Ornithine + Urea  (stroma_0)
   Genes: Thecc1EG036208t1 or Thecc1EG036209t1

4. Carbamoyl-phosphate:L-ornithine carbamoyltransferase, EC 2.1.3.3
   Ornithine + Carbamoylphosphate <-> Phosphate + H+ + Citrulline  (stroma_0)
   Genes: Thecc1EG034077t1

5. N2-Acetyl-L-ornithine:L-glutamate N-acetyltransferase, EC 2.3.1.35
   L-Glutamate + N-Acetylornithine <-> Ornithine + N-Acetyl-L-glutamate  (stroma_0)
   Genes: Thecc1EG021988t1

6. ATP:N-acetyl-L-glutamate 5-phosphotransferase, EC 2.7.2.8
   ATP + N-Acetyl-L-glutamate <-> ADP + n-acetylglutamyl-phosphate  (stroma_0)
   Genes: Thecc1EG036203t1

7. N acetyl L glutamate 5 semialdehyde NADP plus 5 oxidoreductase phosphrylating d0, EC 1.2.1.38
   NADP + Phosphate + 2-Acetamido-5-oxopentanoate <-> NADPH + H+ + n-acetylglutamyl-phosphate  (stroma_0)
   Genes: Thecc1EG006992t1

8. L-Arginine amidinohydrolase, EC 3.5.3.1
   H2O + L-Arginine -> Ornithine + Urea  (mitochondria_0)
   Genes: Thecc1EG036208t1 or Thecc1EG036209t1

9. Ornithine oxo glutarate aminotransferase m0, EC 2.6.1.13
   2-Oxoglutarate + Ornithine <-> L-Glutamate + L-Glutamate5-semialdehyde  (mitochondria_0)
   Genes: Thecc1EG029451t1

10. L-glutamate 5-semialdehyde dehydratase (spontaneous)
   L-Glutamate5-semialdehyde -> H2O + H+ + 1-Pyrroline-5-carboxylate  (mitochondria_0)
   Genes: unknown gene

11. N2-Acetyl-L-ornithine amidohydrolase, EC 3.5.1.14, 3.5.1.16
   H2O + N-Acetylornithine <-> Acetate + Ornithine  (cytosol_0)
   Genes: Thecc1EG015726t1

12. L-Proline:NAD+ 5-oxidoreductase, EC 1.5.1.2
   NAD + L-Proline <-> NADH + 2 H+ + 1-Pyrroline-5-carboxylate  (cytosol_0)
   Genes: Thecc1EG024404t1

13. L-Proline:NADP+ 5-oxidoreductase, EC 1.5.1.2
   NADP + L-Proline <-> NADPH + 2 H+ + 1-Pyrroline-5-carboxylate  (cytosol_0)
   Genes: Thecc1EG024404t1

14. L-Proline:NAD+ 5-oxidoreductase, EC 1.5.1.2
   NAD + L-Proline <-> NADH + 2 H+ + 1-Pyrroline-5-carboxylate  (stroma_0)
   Genes: Thecc1EG024404t1

15. L-Proline:NADP+ 5-oxidoreductase, EC 1.5.1.2
   NADP + L-Proline <-> NADPH + 2 H+ + 1-Pyrroline-5-carboxylate  (stroma_0)
   Genes: Thecc1EG024404t1

16. N2-Acetyl-L-ornithine:2-oxoglutarate aminotransferase, EC 2.6.1.11
   2-Oxoglutarate + N-Acetylornithine <-> L-Glutamate + 2-Acetamido-5-oxopentanoate  (stroma_0)
   Genes: Thecc1EG027346t1

17. ATP:L-glutamate 5-phosphotransferase, EC 2.7.2.11
   ATP + L-Glutamate <-> ADP + L-Glutamyl 5-phosphate  (stroma_0)
   Genes: Thecc1EG042687t1 or Thecc1EG021858t1

18. L glutamate 5 semialdehyde NADP plus 5 oxidoreductase phosphorylating d0, EC 1.2.1.41
   NADP + Phosphate + L-Glutamate5-semialdehyde <-> NADPH + H+ + L-Glutamyl 5-phosphate  (stroma_0)
   Genes: Thecc1EG042687t1 or Thecc1EG021858t1

19. Acetyl-CoA:L-glutamate N-acetyltransferase, EC 2.3.1.1
   Acetyl-CoA + L-Glutamate -> CoA + H+ + N-Acetyl-L-glutamate  (stroma_0)
   Genes: Thecc1EG000809t1 or Thecc1EG021988t1

20. L-glutamate 5-semialdehyde dehydratase (spontaneous)
   L-Glutamate5-semialdehyde -> H2O + H+ + 1-Pyrroline-5-carboxylate  (cytosol_0)
   Genes: unknown gene

21. L-glutamate 5-semialdehyde dehydratase (spontaneous)
   L-Glutamate5-semialdehyde -> H2O + H+ + 1-Pyrroline-5-carboxylate  (stroma_0)
   Genes: unknown gene

22. L-glutamate 5-semialdehyde dehydratase (spontaneous)
   L-Glutamate5-semialdehyde -> H2O + H+ + 1-Pyrroline-5-carboxylate  (vacuole_0)
   Genes: unknown gene

23. L-glutamate 5-semialdehyde dehydratase (spontaneous)
   L-Glutamate5-semialdehyde -> H2O + H+ + 1-Pyrroline-5-carboxylate  (peroxisome_0)
   Genes: unknown gene

24. L-Arginine,NADPH:oxygen oxidoreductase (nitric-oxide-forming), EC 1.14.13.39
   3 NADPH + 4 O2 + 2 L-Arginine + H+ -> 4 H2O + 3 NADP + 2 Citrulline + 2 NO  (stroma_0)
   Genes: Thecc1EG014916t1

25. L-Arginine,NADPH:oxygen oxidoreductase (nitric-oxide-forming), EC 1.14.13.39
   3 NADPH + 4 O2 + 2 L-Arginine + H+ -> 4 H2O + 3 NADP + 2 Citrulline + 2 NO  (mitochondria_0)
   Genes: Thecc1EG014916t1